AGORA2 Staphylococcus epidermidis NIHLM067: Tyrosine metabolism
Organism: Staphylococcus epidermidis NIHLM067
7 reactions and 12 genes.

1. 3, 4-Dihydroxyphenylethyleneglycol:NAD+ Oxidoreductase, EC 1.1.1.1
   3,4-Dihydroxymandelaldehyde + proton + Nicotinamide adenine dinucleotide - reduced ⇌ 3,4-Dihydroxyphenylethyleneglycol + Nicotinamide adenine dinucleotide  (cytosol)
   Genes: HMPREF9991_RS10800 or HMPREF9991_RS09885 or WP_002484496.1

2. 2-oxo-hept-3-ene-1,7-dioate hydratase, EC 4.2.1.-
   2-Oxohept-3-ene-1,7-dioate + Water → 2,4-Dihydroxyhept-2-enedioate  (cytosol)
   Genes: HMPREF9991_RS05555

3. prephenate dehydrogenase, EC 1.3.1.12
   Nicotinamide adenine dinucleotide + Prephenate → 3-(4-hydroxyphenyl)pyruvate + Carbon dioxide + Nicotinamide adenine dinucleotide - reduced  (cytosol)
   Genes: 979203.3.633_15.peg

4. 4-Hydroxyphenylpyruvate:oxygen oxidoreductase (decarboxylating)
   2 3-(4-hydroxyphenyl)pyruvate + O2 → 2 4-hydroxyphenylacetate + 2 Carbon dioxide  (cytosol)
   Genes: EQW00_RS02175 [WP_001832342.1]

5. Tyrosine Transaminase, EC 2.6.1.1, 2.6.1.5, 2.6.1.57, 2.6.1.9
   2-Oxoglutarate + L-tyrosine ⇌ 3-(4-hydroxyphenyl)pyruvate + L-glutamate  (cytosol)
   Genes: 979203.3.1563_21.peg

6. PrephenateNADP+ oxidoreductase(decarboxylating), EC 1.3.1.13
   Nicotinamide adenine dinucleotide phosphate + Prephenate → 3-(4-hydroxyphenyl)pyruvate + Carbon dioxide + Nicotinamide adenine dinucleotide phosphate - reduced  (cytosol)
   Genes: HMPREF9991_RS08140 or EQW00_RS07430 [WP_001831297.1]

7. ATP:[protein]-L-tyrosine O-phosphotransferase (receptor-type)
   ATP + proton + Protein tyrosine ⇌ Protein Tyrosine Phosphate + ADP  (cytosol)
   Genes: WP_002494641.1 or EQW00_RS07650 [WP_002456544.1] or WP_002468344.1